Transport, Peroxisomal in Homo sapiens
Subsystem of iBM3063 (saranicolesousa/S4WC), a genome-scale metabolic model of Homo sapiens. It holds 15 reactions and 4 genes.
The model file names no subsystems; reactions are grouped by the subsystem or pathway that their identifiers have in BiGG, VMH, KEGG or MetaCyc, so a group may be only a fragment of its pathway.

reaction | equation | compartment | EC | gene rule | PMID
ADP/ATP transporter | ADP [peroxisome] + ATP [cytosol] + H+ [peroxisome] -> ADP [cytosol] + ATP [peroxisome] + H+ [cytosol] | several | - | HRH1 or KCNQ3 | -
AMP/ATP transporter | AMP [peroxisome] + ATP [cytosol] + H+ [peroxisome] -> AMP [cytosol] + ATP [peroxisome] + H+ [cytosol] | several | - | HRH1 or KCNQ3 | -
fatty acid transport | laurate [cytosol] <-> laurate [peroxisome] | several | - | C5 and BMP3 | -
fatty acid transport | myristate [cytosol] <-> myristate [peroxisome] | several | - | C5 and BMP3 | -
fatty acid transport | palmitate [cytosol] <-> palmitate [peroxisome] | several | - | C5 and BMP3 | -
fatty acyl-CoA transport via ABC system (C16:0) | ATP [cytosol] + H2O [cytosol] + palmitoyl-CoA [cytosol] -> ADP [cytosol] + H+ [cytosol] + palmitoyl-CoA [peroxisome] + phosphate [cytosol] | several | - | C5 and BMP3 | 17010456
fatty acyl-CoA transport via ABC system (C18:0) | ATP [cytosol] + H2O [cytosol] + stearoyl-CoA [cytosol] -> ADP [cytosol] + H+ [cytosol] + phosphate [cytosol] + stearoyl-CoA [peroxisome] | several | - | C5 and BMP3 | 17010456
fatty acyl-CoA transport via ABC system (C22:0) | ATP [cytosol] + H2O [cytosol] + docosanoyl-CoA [cytosol] -> ADP [cytosol] + H+ [cytosol] + phosphate [cytosol] + docosanoyl-CoA [peroxisome] | several | - | C5 and BMP3 | 17010456
fatty acyl-CoA transport via ABC system (C24:0) | ATP [cytosol] + H2O [cytosol] + tetracosanoyl-CoA [cytosol] -> ADP [cytosol] + H+ [cytosol] + phosphate [cytosol] + tetracosanoyl-CoA [peroxisome] | several | - | C5 and BMP3 | 17010456
carnitine-acetylcarnitine carrier | (R)-carnitine [cytosol] + O-acetylcarnitine [peroxisome] -> (R)-carnitine [peroxisome] + O-acetylcarnitine [cytosol] | several | - | - | -
coenzyme A transport | CoA [peroxisome] <-> CoA [cytosol] | several | - | - | -
diphosphate transport | diphosphate [cytosol] <-> diphosphate [peroxisome] | several | - | - | -
H+ diffusion | H+ [cytosol] <-> H+ [peroxisome] | several | - | - | -
malate/oxaloacetate shuttle | (S)-malate [peroxisome] + oxaloacetate [cytosol] <-> (S)-malate [cytosol] + oxaloacetate [peroxisome] | several | - | - | -
O2 transport | oxygen [cytosol] <-> oxygen [peroxisome] | several | - | - | -